A KEGG organism pathway
Organism: Photorhabdus laumondii subsp. laumondii DSPV002N (Prokaryotes > Bacteria > Enterobacteria > Photorhabdus)
Derived from the reference map by orthology, which does not show that the pathway is active here.
Only part of this genome's gene assignments is listed here. (part 1 of 9)

Reaction sequence 1
(1) Acetyl-[acyl-carrier protein] + Malonyl-[acyl-carrier protein] <=> Acetoacetyl-[acp]. Acetyl-[acyl-carrier protein] + Malonyl-[acyl-carrier protein] <=> Acetoacetyl-[acp] + CO2 + Acyl-carrier protein (R04355, EC 2.3.1.179, 2.3.1.41). Catalysed by 3-oxoacyl-[acyl-carrier-protein] synthase I: A4R40_15900; 3-oxoacyl-[acyl-carrier-protein] synthase II: A4R40_09445, A4R40_11110, A4R40_14115, A4R40_20780, A4R40_23195.
(2) Acetoacetyl-[acp] <=> (3R)-3-Hydroxybutanoyl-[acyl-carrier protein]. (3R)-3-Hydroxybutanoyl-[acyl-carrier protein] + NADP+ <=> Acetoacetyl-[acp] + NADPH + H+ (R04533, EC 1.1.1.100). Catalysed by 3-oxoacyl-[acyl-carrier protein] reductase: A4R40_07815, A4R40_10400, fabG (A4R40_14125), A4R40_23205.
(3) (3R)-3-Hydroxybutanoyl-[acyl-carrier protein] <=> But-2-enoyl-[acyl-carrier protein]. (3R)-3-Hydroxybutanoyl-[acyl-carrier protein] <=> But-2-enoyl-[acyl-carrier protein] + H2O (R04428, EC 4.2.1.59). Catalysed by 3-hydroxyacyl-[acyl-carrier protein] dehydratase / trans-2-decenoyl-[acyl-carrier protein] isomerase: A4R40_08915; 3-hydroxyacyl-[acyl-carrier-protein] dehydratase: A4R40_03385.
(4) But-2-enoyl-[acyl-carrier protein] <=> Butyryl-[acp]. Butyryl-[acp] + NAD+ <=> But-2-enoyl-[acyl-carrier protein] + NADH + H+ (R04429, EC 1.3.1.9). Catalysed by enoyl-[acyl-carrier protein] reductase I: A4R40_12885. Alternatively: Butyryl-[acp] + NADP+ <=> But-2-enoyl-[acyl-carrier protein] + NADPH + H+ (R04430, EC 1.3.1.10). Catalysed by enoyl-[acyl-carrier protein] reductase I: A4R40_12885.
(5) Butyryl-[acp] + Malonyl-[acyl-carrier protein] <=> 3-Oxohexanoyl-[acp]. Butyryl-[acp] + Malonyl-[acyl-carrier protein] <=> 3-Oxohexanoyl-[acp] + CO2 + Acyl-carrier protein (R04952, EC 2.3.1.179, 2.3.1.41). Catalysed by 3-oxoacyl-[acyl-carrier-protein] synthase I: A4R40_15900; 3-oxoacyl-[acyl-carrier-protein] synthase II: A4R40_09445, A4R40_11110, A4R40_14115, A4R40_20780, A4R40_23195.
(6) 3-Oxohexanoyl-[acp] <=> (3R)-3-Hydroxyhexanoyl-[acyl-carrier protein]. (3R)-3-Hydroxyhexanoyl-[acyl-carrier protein] + NADP+ <=> 3-Oxohexanoyl-[acp] + NADPH + H+ (R04953, EC 1.1.1.100). Catalysed by 3-oxoacyl-[acyl-carrier protein] reductase: A4R40_07815, A4R40_10400, fabG, A4R40_23205.
(7) (3R)-3-Hydroxyhexanoyl-[acyl-carrier protein] <=> trans-Hex-2-enoyl-[acp]. (3R)-3-Hydroxyhexanoyl-[acyl-carrier protein] <=> trans-Hex-2-enoyl-[acp] + H2O (R04954, EC 4.2.1.59). Catalysed by 3-hydroxyacyl-[acyl-carrier protein] dehydratase / trans-2-decenoyl-[acyl-carrier protein] isomerase: A4R40_08915; 3-hydroxyacyl-[acyl-carrier-protein] dehydratase: A4R40_03385.
(8) trans-Hex-2-enoyl-[acp] <=> Hexanoyl-[acp]. Hexanoyl-[acp] + NAD+ <=> trans-Hex-2-enoyl-[acp] + NADH + H+ (R04955, EC 1.3.1.9). Catalysed by enoyl-[acyl-carrier protein] reductase I: A4R40_12885. Alternatively: Hexanoyl-[acp] + NADP+ <=> trans-Hex-2-enoyl-[acp] + NADPH + H+ (R04956, EC 1.3.1.10). Catalysed by enoyl-[acyl-carrier protein] reductase I: A4R40_12885.
(9) Hexanoyl-[acp] + Malonyl-[acyl-carrier protein] <=> 3-Oxooctanoyl-[acp]. Hexanoyl-[acp] + Malonyl-[acyl-carrier protein] <=> 3-Oxooctanoyl-[acp] + CO2 + Acyl-carrier protein (R04957, EC 2.3.1.179, 2.3.1.41). Catalysed by 3-oxoacyl-[acyl-carrier-protein] synthase I: A4R40_15900; 3-oxoacyl-[acyl-carrier-protein] synthase II: A4R40_09445, A4R40_11110, A4R40_14115, A4R40_20780, A4R40_23195.
(10) 3-Oxooctanoyl-[acp] <=> (3R)-3-Hydroxyoctanoyl-[acyl-carrier protein]. (3R)-3-Hydroxyoctanoyl-[acyl-carrier protein] + NADP+ <=> 3-Oxooctanoyl-[acp] + NADPH + H+ (R04536, EC 1.1.1.100). Catalysed by 3-oxoacyl-[acyl-carrier protein] reductase: A4R40_07815, A4R40_10400, fabG, A4R40_23205.
(11) (3R)-3-Hydroxyoctanoyl-[acyl-carrier protein] <=> trans-Oct-2-enoyl-[acp]. (3R)-3-Hydroxyoctanoyl-[acyl-carrier protein] <=> trans-Oct-2-enoyl-[acp] + H2O (R04537, EC 4.2.1.59). Catalysed by 3-hydroxyacyl-[acyl-carrier protein] dehydratase / trans-2-decenoyl-[acyl-carrier protein] isomerase: A4R40_08915; 3-hydroxyacyl-[acyl-carrier-protein] dehydratase: A4R40_03385.
(12) trans-Oct-2-enoyl-[acp] <=> Octanoyl-[acp]. Octanoyl-[acp] + NAD+ <=> trans-Oct-2-enoyl-[acp] + NADH + H+ (R04958, EC 1.3.1.9). Catalysed by enoyl-[acyl-carrier protein] reductase I: A4R40_12885. Alternatively: Octanoyl-[acp] + NADP+ <=> trans-Oct-2-enoyl-[acp] + NADPH + H+ (R04959, EC 1.3.1.10). Catalysed by enoyl-[acyl-carrier protein] reductase I: A4R40_12885.
(13) Octanoyl-[acp] + Malonyl-[acyl-carrier protein] <=> 3-Oxodecanoyl-[acp]. Octanoyl-[acp] + Malonyl-[acyl-carrier protein] <=> 3-Oxodecanoyl-[acp] + CO2 + Acyl-carrier protein (R04960, EC 2.3.1.179, 2.3.1.41). Catalysed by 3-oxoacyl-[acyl-carrier-protein] synthase I: A4R40_15900; 3-oxoacyl-[acyl-carrier-protein] synthase II: A4R40_09445, A4R40_11110, A4R40_14115, A4R40_20780, A4R40_23195.
(14) 3-Oxodecanoyl-[acp] <=> (3R)-3-Hydroxydecanoyl-[acyl-carrier protein]. (3R)-3-Hydroxydecanoyl-[acyl-carrier protein] + NADP+ <=> 3-Oxodecanoyl-[acp] + NADPH (R04534, EC 1.1.1.100). Catalysed by 3-oxoacyl-[acyl-carrier protein] reductase: A4R40_07815, A4R40_10400, fabG, A4R40_23205.
(15) (3R)-3-Hydroxydecanoyl-[acyl-carrier protein] <=> trans-Dec-2-enoyl-[acp]. (3R)-3-Hydroxydecanoyl-[acyl-carrier protein] <=> trans-Dec-2-enoyl-[acp] + H2O (R04535, EC 4.2.1.59). Catalysed by 3-hydroxyacyl-[acyl-carrier protein] dehydratase / trans-2-decenoyl-[acyl-carrier protein] isomerase: A4R40_08915; 3-hydroxyacyl-[acyl-carrier-protein] dehydratase: A4R40_03385.
(16) trans-Dec-2-enoyl-[acp] <=> Decanoyl-[acp]. Decanoyl-[acp] + NAD+ <=> trans-Dec-2-enoyl-[acp] + NADH + H+ (R04961, EC 1.3.1.9). Catalysed by enoyl-[acyl-carrier protein] reductase I: A4R40_12885. Alternatively: Decanoyl-[acp] + NADP+ <=> trans-Dec-2-enoyl-[acp] + NADPH + H+ (R04962, EC 1.3.1.10). Catalysed by enoyl-[acyl-carrier protein] reductase I: A4R40_12885.
(17) Decanoyl-[acp] + Malonyl-[acyl-carrier protein] <=> 3-Oxododecanoyl-[acp]. Decanoyl-[acp] + Malonyl-[acyl-carrier protein] <=> 3-Oxododecanoyl-[acp] + CO2 + Acyl-carrier protein (R04963, EC 2.3.1.179, 2.3.1.41). Catalysed by 3-oxoacyl-[acyl-carrier-protein] synthase I: A4R40_15900; 3-oxoacyl-[acyl-carrier-protein] synthase II: A4R40_09445, A4R40_11110, A4R40_14115, A4R40_20780, A4R40_23195.
(18) 3-Oxododecanoyl-[acp] <=> (3R)-3-Hydroxydodecanoyl-[acyl-carrier protein]. (3R)-3-Hydroxydodecanoyl-[acyl-carrier protein] + NADP+ <=> 3-Oxododecanoyl-[acp] + NADPH + H+ (R04964, EC 1.1.1.100). Catalysed by 3-oxoacyl-[acyl-carrier protein] reductase: A4R40_07815, A4R40_10400, fabG, A4R40_23205.
(19) (3R)-3-Hydroxydodecanoyl-[acyl-carrier protein] <=> trans-Dodec-2-enoyl-[acp]. (3R)-3-Hydroxydodecanoyl-[acyl-carrier protein] <=> trans-Dodec-2-enoyl-[acp] + H2O (R04965, EC 4.2.1.59). Catalysed by 3-hydroxyacyl-[acyl-carrier protein] dehydratase / trans-2-decenoyl-[acyl-carrier protein] isomerase: A4R40_08915; 3-hydroxyacyl-[acyl-carrier-protein] dehydratase: A4R40_03385.
(20) trans-Dodec-2-enoyl-[acp] <=> Dodecanoyl-[acyl-carrier protein]. Dodecanoyl-[acyl-carrier protein] + NAD+ <=> trans-Dodec-2-enoyl-[acp] + NADH + H+ (R04724, EC 1.3.1.9). Catalysed by enoyl-[acyl-carrier protein] reductase I: A4R40_12885. Alternatively: Dodecanoyl-[acyl-carrier protein] + NADP+ <=> trans-Dodec-2-enoyl-[acp] + NADPH + H+ (R04725, EC 1.3.1.10). Catalysed by enoyl-[acyl-carrier protein] reductase I: A4R40_12885.
(21) Dodecanoyl-[acyl-carrier protein] + Malonyl-[acyl-carrier protein] <=> 3-Oxotetradecanoyl-[acp]. Dodecanoyl-[acyl-carrier protein] + Malonyl-[acyl-carrier protein] <=> 3-Oxotetradecanoyl-[acp] + CO2 + Acyl-carrier protein (R04726, EC 2.3.1.179, 2.3.1.41). Catalysed by 3-oxoacyl-[acyl-carrier-protein] synthase I: A4R40_15900; 3-oxoacyl-[acyl-carrier-protein] synthase II: A4R40_09445, A4R40_11110, A4R40_14115, A4R40_20780, A4R40_23195.
(22) 3-Oxotetradecanoyl-[acp] <=> (3R)-3-Hydroxytetradecanoyl-[acyl-carrier protein]. (3R)-3-Hydroxytetradecanoyl-[acyl-carrier protein] + NADP+ <=> 3-Oxotetradecanoyl-[acp] + NADPH + H+ (R04566, EC 1.1.1.100). Catalysed by 3-oxoacyl-[acyl-carrier protein] reductase: A4R40_07815, A4R40_10400, fabG, A4R40_23205.
(23) (3R)-3-Hydroxytetradecanoyl-[acyl-carrier protein] <=> trans-Tetradec-2-enoyl-[acp]. (3R)-3-Hydroxytetradecanoyl-[acyl-carrier protein] <=> trans-Tetradec-2-enoyl-[acp] + H2O (R04568, EC 4.2.1.59). Catalysed by 3-hydroxyacyl-[acyl-carrier protein] dehydratase / trans-2-decenoyl-[acyl-carrier protein] isomerase: A4R40_08915; 3-hydroxyacyl-[acyl-carrier-protein] dehydratase: A4R40_03385.
(24) trans-Tetradec-2-enoyl-[acp] <=> Tetradecanoyl-[acp]. Tetradecanoyl-[acp] + NAD+ <=> trans-Tetradec-2-enoyl-[acp] + NADH + H+ (R04966, EC 1.3.1.9). Catalysed by enoyl-[acyl-carrier protein] reductase I: A4R40_12885. Alternatively: Tetradecanoyl-[acp] + NADP+ <=> trans-Tetradec-2-enoyl-[acp] + NADPH + H+ (R04967, EC 1.3.1.10). Catalysed by enoyl-[acyl-carrier protein] reductase I: A4R40_12885.
(25) Tetradecanoyl-[acp] + Malonyl-[acyl-carrier protein] <=> 3-Oxohexadecanoyl-[acp]. Tetradecanoyl-[acp] + Malonyl-[acyl-carrier protein] <=> 3-Oxohexadecanoyl-[acp] + CO2 + Acyl-carrier protein (R04968, EC 2.3.1.179, 2.3.1.41). Catalysed by 3-oxoacyl-[acyl-carrier-protein] synthase I: A4R40_15900; 3-oxoacyl-[acyl-carrier-protein] synthase II: A4R40_09445, A4R40_11110, A4R40_14115, A4R40_20780, A4R40_23195.
(26) 3-Oxohexadecanoyl-[acp] <=> (3R)-3-Hydroxypalmitoyl-[acyl-carrier protein]. (3R)-3-Hydroxypalmitoyl-[acyl-carrier protein] + NADP+ <=> 3-Oxohexadecanoyl-[acp] + NADPH + H+ (R04543, EC 1.1.1.100). Catalysed by 3-oxoacyl-[acyl-carrier protein] reductase: A4R40_07815, A4R40_10400, fabG, A4R40_23205.
(27) (3R)-3-Hydroxypalmitoyl-[acyl-carrier protein] <=> trans-Hexadec-2-enoyl-[acp]. (3R)-3-Hydroxypalmitoyl-[acyl-carrier protein] <=> trans-Hexadec-2-enoyl-[acp] + H2O (R04544, EC 4.2.1.59). Catalysed by 3-hydroxyacyl-[acyl-carrier protein] dehydratase / trans-2-decenoyl-[acyl-carrier protein] isomerase: A4R40_08915; 3-hydroxyacyl-[acyl-carrier-protein] dehydratase: A4R40_03385.
(28) trans-Hexadec-2-enoyl-[acp] <=> Hexadecanoyl-[acp]. Hexadecanoyl-[acp] + NAD+ <=> trans-Hexadec-2-enoyl-[acp] + NADH + H+ (R04969, EC 1.3.1.9). Catalysed by enoyl-[acyl-carrier protein] reductase I: A4R40_12885. Alternatively: Hexadecanoyl-[acp] + NADP+ <=> trans-Hexadec-2-enoyl-[acp] + NADPH + H+ (R04970, EC 1.3.1.10). Catalysed by enoyl-[acyl-carrier protein] reductase I: A4R40_12885.

Reaction sequence 2 (genes listed for only part of it)
(1) Palmitoyl-CoA <=> trans-Hexadec-2-enoyl-CoA. Palmitoyl-CoA + FAD <=> trans-Hexadec-2-enoyl-CoA + FADH2 (R01279, EC 1.3.3.6, 1.3.8.7, 1.3.99.-). Catalysed by acyl-CoA oxidase: A4R40_11660; acyl-CoA dehydrogenase: A4R40_03805; acyl-CoA dehydrogenase: fadE (A4R40_05890).
(2) trans-Hexadec-2-enoyl-CoA <=> (S)-3-Hydroxyhexadecanoyl-CoA. (S)-3-Hydroxyhexadecanoyl-CoA <=> trans-Hexadec-2-enoyl-CoA + H2O (R04738, EC 4.2.1.17). Catalysed by 3-hydroxyacyl-CoA dehydrogenase / enoyl-CoA hydratase / 3-hydroxybutyryl-CoA epimerase: fadJ (A4R40_15980); 3-hydroxyacyl-CoA dehydrogenase / enoyl-CoA hydratase / 3-hydroxybutyryl-CoA epimerase / enoyl-CoA isomerase: fadB (A4R40_21835).
(3) (S)-3-Hydroxyhexadecanoyl-CoA <=> 3-Oxopalmitoyl-CoA. (S)-3-Hydroxyhexadecanoyl-CoA + NAD+ <=> 3-Oxopalmitoyl-CoA + NADH + H+ (R04737, EC 1.1.1.35). Catalysed by 3-hydroxyacyl-CoA dehydrogenase / enoyl-CoA hydratase / 3-hydroxybutyryl-CoA epimerase: fadJ; 3-hydroxyacyl-CoA dehydrogenase / enoyl-CoA hydratase / 3-hydroxybutyryl-CoA epimerase / enoyl-CoA isomerase: fadB.
(4) 3-Oxopalmitoyl-CoA <=> Tetradecanoyl-CoA + Acetyl-CoA. Tetradecanoyl-CoA + Acetyl-CoA <=> CoA + 3-Oxopalmitoyl-CoA (R03991, EC 2.3.1.16). Catalysed by acetyl-CoA acyltransferase: A4R40_15985, fadA (A4R40_21840).
(5) Tetradecanoyl-CoA <=> trans-Tetradec-2-enoyl-CoA. Tetradecanoyl-CoA + FAD <=> trans-Tetradec-2-enoyl-CoA + FADH2 (R03990, EC 1.3.3.6, 1.3.8.7, 1.3.99.-). Catalysed by acyl-CoA oxidase: A4R40_11660; acyl-CoA dehydrogenase: A4R40_03805; acyl-CoA dehydrogenase: fadE.
(6) trans-Tetradec-2-enoyl-CoA <=> (S)-3-Hydroxytetradecanoyl-CoA. (S)-3-Hydroxytetradecanoyl-CoA <=> trans-Tetradec-2-enoyl-CoA + H2O (R04740, EC 4.2.1.17). Catalysed by 3-hydroxyacyl-CoA dehydrogenase / enoyl-CoA hydratase / 3-hydroxybutyryl-CoA epimerase: fadJ; 3-hydroxyacyl-CoA dehydrogenase / enoyl-CoA hydratase / 3-hydroxybutyryl-CoA epimerase / enoyl-CoA isomerase: fadB.
(7) (S)-3-Hydroxytetradecanoyl-CoA <=> 3-Oxotetradecanoyl-CoA. (S)-3-Hydroxytetradecanoyl-CoA + NAD+ <=> 3-Oxotetradecanoyl-CoA + NADH (R04739, EC 1.1.1.35). Catalysed by 3-hydroxyacyl-CoA dehydrogenase / enoyl-CoA hydratase / 3-hydroxybutyryl-CoA epimerase: fadJ; 3-hydroxyacyl-CoA dehydrogenase / enoyl-CoA hydratase / 3-hydroxybutyryl-CoA epimerase / enoyl-CoA isomerase: fadB.
(8) 3-Oxotetradecanoyl-CoA <=> Lauroyl-CoA + Acetyl-CoA. Lauroyl-CoA + Acetyl-CoA <=> CoA + 3-Oxotetradecanoyl-CoA (R03858, EC 2.3.1.16). Catalysed by acetyl-CoA acyltransferase: A4R40_15985, fadA.
(9) Lauroyl-CoA <=> 2-trans-Dodecenoyl-CoA. Lauroyl-CoA + FAD <=> 2-trans-Dodecenoyl-CoA + FADH2 (R03857, EC 1.3.3.6, 1.3.8.7, 1.3.99.-). Catalysed by acyl-CoA oxidase: A4R40_11660; acyl-CoA dehydrogenase: A4R40_03805; acyl-CoA dehydrogenase: fadE.
(10) 2-trans-Dodecenoyl-CoA <=> (S)-3-Hydroxydodecanoyl-CoA. (S)-3-Hydroxydodecanoyl-CoA <=> 2-trans-Dodecenoyl-CoA + H2O (R04170, EC 4.2.1.17). Catalysed by 3-hydroxyacyl-CoA dehydrogenase / enoyl-CoA hydratase / 3-hydroxybutyryl-CoA epimerase: fadJ; 3-hydroxyacyl-CoA dehydrogenase / enoyl-CoA hydratase / 3-hydroxybutyryl-CoA epimerase / enoyl-CoA isomerase: fadB.
(11) (S)-3-Hydroxydodecanoyl-CoA <=> 3-Oxododecanoyl-CoA. (S)-3-Hydroxydodecanoyl-CoA + NAD+ <=> 3-Oxododecanoyl-CoA + NADH + H+ (R04741, EC 1.1.1.35). Catalysed by 3-hydroxyacyl-CoA dehydrogenase / enoyl-CoA hydratase / 3-hydroxybutyryl-CoA epimerase: fadJ; 3-hydroxyacyl-CoA dehydrogenase / enoyl-CoA hydratase / 3-hydroxybutyryl-CoA epimerase / enoyl-CoA isomerase: fadB.
(12) 3-Oxododecanoyl-CoA <=> Decanoyl-CoA + Acetyl-CoA. Decanoyl-CoA + Acetyl-CoA <=> CoA + 3-Oxododecanoyl-CoA (R04742, EC 2.3.1.16). Catalysed by acetyl-CoA acyltransferase: A4R40_15985, fadA.
(13) Decanoyl-CoA <=> trans-Dec-2-enoyl-CoA. Decanoyl-CoA + FAD <=> trans-Dec-2-enoyl-CoA + FADH2 (R04754, EC 1.3.3.6, 1.3.8.7, 1.3.99.-). Catalysed by acyl-CoA oxidase: A4R40_11660; acyl-CoA dehydrogenase: A4R40_03805; acyl-CoA dehydrogenase: fadE.
(14) trans-Dec-2-enoyl-CoA <=> (S)-Hydroxydecanoyl-CoA. (S)-Hydroxydecanoyl-CoA <=> trans-Dec-2-enoyl-CoA + H2O (R04744, EC 4.2.1.17). Catalysed by 3-hydroxyacyl-CoA dehydrogenase / enoyl-CoA hydratase / 3-hydroxybutyryl-CoA epimerase: fadJ; 3-hydroxyacyl-CoA dehydrogenase / enoyl-CoA hydratase / 3-hydroxybutyryl-CoA epimerase / enoyl-CoA isomerase: fadB.
(15) (S)-Hydroxydecanoyl-CoA <=> 3-Oxodecanoyl-CoA. Reaction R04743.
(16) 3-Oxodecanoyl-CoA <=> Octanoyl-CoA + Acetyl-CoA. Octanoyl-CoA + Acetyl-CoA <=> CoA + 3-Oxodecanoyl-CoA (R03778, EC 2.3.1.16). Catalysed by acetyl-CoA acyltransferase: A4R40_15985, fadA.
(17) Octanoyl-CoA <=> trans-Oct-2-enoyl-CoA. Octanoyl-CoA + FAD <=> trans-Oct-2-enoyl-CoA + FADH2 (R03777, EC 1.3.3.6, 1.3.8.7, 1.3.99.-). Catalysed by acyl-CoA oxidase: A4R40_11660; acyl-CoA dehydrogenase: A4R40_03805; acyl-CoA dehydrogenase: fadE.
(18) trans-Oct-2-enoyl-CoA <=> (S)-3-Hydroxyoctanoyl-CoA. (S)-3-Hydroxyoctanoyl-CoA <=> trans-Oct-2-enoyl-CoA + H2O (R04746, EC 4.2.1.17). Catalysed by 3-hydroxyacyl-CoA dehydrogenase / enoyl-CoA hydratase / 3-hydroxybutyryl-CoA epimerase: fadJ; 3-hydroxyacyl-CoA dehydrogenase / enoyl-CoA hydratase / 3-hydroxybutyryl-CoA epimerase / enoyl-CoA isomerase: fadB.
(19) (S)-3-Hydroxyoctanoyl-CoA <=> 3-Oxooctanoyl-CoA. (S)-3-Hydroxyoctanoyl-CoA + NAD+ <=> 3-Oxooctanoyl-CoA + NADH + H+ (R04745, EC 1.1.1.35). Catalysed by 3-hydroxyacyl-CoA dehydrogenase / enoyl-CoA hydratase / 3-hydroxybutyryl-CoA epimerase: fadJ; 3-hydroxyacyl-CoA dehydrogenase / enoyl-CoA hydratase / 3-hydroxybutyryl-CoA epimerase / enoyl-CoA isomerase: fadB.
(20) 3-Oxooctanoyl-CoA <=> Hexanoyl-CoA + Acetyl-CoA. Hexanoyl-CoA + Acetyl-CoA <=> CoA + 3-Oxooctanoyl-CoA (R04747, EC 2.3.1.16). Catalysed by acetyl-CoA acyltransferase: A4R40_15985, fadA.
(21) Hexanoyl-CoA <=> trans-Hex-2-enoyl-CoA. Hexanoyl-CoA + FAD <=> trans-Hex-2-enoyl-CoA + FADH2 (R04751, EC 1.3.3.6, 1.3.8.7, 1.3.99.-). Catalysed by acyl-CoA oxidase: A4R40_11660; acyl-CoA dehydrogenase: A4R40_03805; acyl-CoA dehydrogenase: fadE.
(22) trans-Hex-2-enoyl-CoA <=> (S)-Hydroxyhexanoyl-CoA. (S)-Hydroxyhexanoyl-CoA <=> trans-Hex-2-enoyl-CoA + H2O (R04749, EC 4.2.1.17). Catalysed by 3-hydroxyacyl-CoA dehydrogenase / enoyl-CoA hydratase / 3-hydroxybutyryl-CoA epimerase: fadJ; 3-hydroxyacyl-CoA dehydrogenase / enoyl-CoA hydratase / 3-hydroxybutyryl-CoA epimerase / enoyl-CoA isomerase: fadB.
(23) (S)-Hydroxyhexanoyl-CoA <=> 3-Oxohexanoyl-CoA. (S)-Hydroxyhexanoyl-CoA + NAD+ <=> 3-Oxohexanoyl-CoA + NADH + H+ (R04748, EC 1.1.1.35). Catalysed by 3-hydroxyacyl-CoA dehydrogenase / enoyl-CoA hydratase / 3-hydroxybutyryl-CoA epimerase: fadJ; 3-hydroxyacyl-CoA dehydrogenase / enoyl-CoA hydratase / 3-hydroxybutyryl-CoA epimerase / enoyl-CoA isomerase: fadB.
(24) 3-Oxohexanoyl-CoA <=> Butanoyl-CoA + Acetyl-CoA. Acetyl-CoA + Butanoyl-CoA <=> CoA + 3-Oxohexanoyl-CoA (R01177, EC 2.3.1.16). Catalysed by acetyl-CoA acyltransferase: A4R40_15985, fadA.
(25) Butanoyl-CoA <=> Crotonoyl-CoA. Butanoyl-CoA + FAD <=> FADH2 + Crotonoyl-CoA (R01175, EC 1.3.3.6, 1.3.8.7, 1.3.99.-). Catalysed by acyl-CoA oxidase: A4R40_11660; acyl-CoA dehydrogenase: A4R40_03805; acyl-CoA dehydrogenase: fadE.
(26) Crotonoyl-CoA <=> (S)-3-Hydroxybutanoyl-CoA. (S)-3-Hydroxybutanoyl-CoA <=> Crotonoyl-CoA + H2O (R03026, EC 4.2.1.17). Catalysed by 3-hydroxyacyl-CoA dehydrogenase / enoyl-CoA hydratase / 3-hydroxybutyryl-CoA epimerase: fadJ; 3-hydroxyacyl-CoA dehydrogenase / enoyl-CoA hydratase / 3-hydroxybutyryl-CoA epimerase / enoyl-CoA isomerase: fadB.
(27) (S)-3-Hydroxybutanoyl-CoA <=> Acetoacetyl-CoA. (S)-3-Hydroxybutanoyl-CoA + NAD+ <=> Acetoacetyl-CoA + NADH + H+ (R01975, EC 1.1.1.35). Catalysed by 3-hydroxyacyl-CoA dehydrogenase / enoyl-CoA hydratase / 3-hydroxybutyryl-CoA epimerase: fadJ; 3-hydroxyacyl-CoA dehydrogenase / enoyl-CoA hydratase / 3-hydroxybutyryl-CoA epimerase / enoyl-CoA isomerase: fadB.
(28) Acetoacetyl-CoA <=> Acetyl-CoA. 2 Acetyl-CoA <=> CoA + Acetoacetyl-CoA (R00238, EC 2.3.1.16). Catalysed by acetyl-CoA acyltransferase: A4R40_15985, fadA.

Reaction sequence 3 (genes listed for only part of it)
(1) GTP <=> Formamidopyrimidine nucleoside triphosphate. GTP + H2O <=> Formamidopyrimidine nucleoside triphosphate (R00428, EC 3.5.4.16). Catalysed by GTP cyclohydrolase IA: folE (A4R40_07825), A4R40_13925.
(2) Formamidopyrimidine nucleoside triphosphate <=> 2,5-Diaminopyrimidine nucleoside triphosphate. Formamidopyrimidine nucleoside triphosphate + H2O <=> 2,5-Diaminopyrimidine nucleoside triphosphate + Formate (R05046, EC 3.5.4.16). Catalysed by GTP cyclohydrolase IA: folE, A4R40_13925.
(3) 2,5-Diaminopyrimidine nucleoside triphosphate <=> 2,5-Diamino-6-(5'-triphosphoryl-3',4'-trihydroxy-2'-oxopentyl)-amino-4-oxopyrimidine (R05048, EC 3.5.4.16). Catalysed by GTP cyclohydrolase IA: folE, A4R40_13925.
(4) 2,5-Diamino-6-(5'-triphosphoryl-3',4'-trihydroxy-2'-oxopentyl)-amino-4-oxopyrimidine <=> 7,8-Dihydroneopterin 3'-triphosphate. 7,8-Dihydroneopterin 3'-triphosphate + H2O <=> 2,5-Diamino-6-(5'-triphosphoryl-3',4'-trihydroxy-2'-oxopentyl)-amino-4-oxopyrimidine (R04639, EC 3.5.4.16). Catalysed by GTP cyclohydrolase IA: folE, A4R40_13925.
(5) 7,8-Dihydroneopterin 3'-triphosphate <=> Dihydroneopterin phosphate. 7,8-Dihydroneopterin 3'-triphosphate + H2O <=> Dihydroneopterin phosphate + Diphosphate (R04638, EC 3.6.1.67). Catalysed by dihydroneopterin triphosphate diphosphatase: nudB (A4R40_10570).
(6) Dihydroneopterin phosphate <=> 7,8-Dihydroneopterin. Reaction R04621.
- Alternative to steps 5-6: 7,8-Dihydroneopterin 3'-triphosphate <=> 7,8-Dihydroneopterin. 7,8-Dihydroneopterin 3'-triphosphate + 3 H2O <=> 7,8-Dihydroneopterin + 3 Orthophosphate (R04620, EC 3.1.3.1). Catalysed by alkaline phosphatase: A4R40_21105.
(7) 7,8-Dihydroneopterin <=> 6-(Hydroxymethyl)-7,8-dihydropterin. 7,8-Dihydroneopterin <=> Glycolaldehyde + 6-(Hydroxymethyl)-7,8-dihydropterin (R03504, EC 4.1.2.25). Catalysed by 7,8-dihydroneopterin aldolase/epimerase/oxygenase: folB (A4R40_19755).
(8) 6-(Hydroxymethyl)-7,8-dihydropterin <=> 6-Hydroxymethyl-7,8-dihydropterin diphosphate. ATP + 6-(Hydroxymethyl)-7,8-dihydropterin <=> AMP + 6-Hydroxymethyl-7,8-dihydropterin diphosphate (R03503, EC 2.7.6.3). Catalysed by 2-amino-4-hydroxy-6-hydroxymethyldihydropteridine diphosphokinase: A4R40_04360.
(9) From the product of step 7: 6-(Hydroxymethyl)-7,8-dihydropterin <=> Dihydropteroate. 6-(Hydroxymethyl)-7,8-dihydropterin + 4-Aminobenzoate <=> Dihydropteroate + H2O (R03066, EC 2.5.1.15). Catalysed by dihydropteroate synthase: folP (A4R40_22455).
(10) From the product of step 8: 6-Hydroxymethyl-7,8-dihydropterin diphosphate <=> Dihydropteroate. 6-Hydroxymethyl-7,8-dihydropterin diphosphate + 4-Aminobenzoate <=> Diphosphate + Dihydropteroate (R03067, EC 2.5.1.15). Catalysed by dihydropteroate synthase: folP.
(11) Dihydropteroate <=> Dihydrofolate. ATP + Dihydropteroate + L-Glutamate <=> ADP + Orthophosphate + Dihydrofolate (R02237, EC 6.3.2.12, 6.3.2.17). Catalysed by dihydrofolate synthase / folylpolyglutamate synthase: A4R40_15830.
(12) Dihydrofolate <=> Tetrahydrofolate. Tetrahydrofolate + NAD+ <=> Dihydrofolate + NADH + H+ (R00936, EC 1.5.1.3). Catalysed by dihydrofolate reductase: folA (A4R40_02995). Alternatively: Tetrahydrofolate + NADP+ <=> Dihydrofolate + NADPH + H+ (R00939, EC 1.5.1.3). Catalysed by dihydrofolate reductase: folA.

Reaction sequence 4
(1) beta-D-Glucose 6-phosphate <=> D-Glucono-1,5-lactone 6-phosphate. beta-D-Glucose 6-phosphate + NADP+ <=> D-Glucono-1,5-lactone 6-phosphate + NADPH + H+ (R02736, EC 1.1.1.363, 1.1.1.49). Catalysed by glucose-6-phosphate 1-dehydrogenase: A4R40_10640. Alternatively: beta-D-Glucose 6-phosphate + NAD+ <=> D-Glucono-1,5-lactone 6-phosphate + NADH + H+ (R10907, EC 1.1.1.363). Catalysed by glucose-6-phosphate 1-dehydrogenase: A4R40_10640.
(2) D-Glucono-1,5-lactone 6-phosphate <=> 6-Phospho-D-gluconate. D-Glucono-1,5-lactone 6-phosphate + H2O <=> 6-Phospho-D-gluconate (R02035, EC 3.1.1.31). Catalysed by 6-phosphogluconolactonase: A4R40_07525.
(3) 6-Phospho-D-gluconate <=> D-Ribulose 5-phosphate. 6-Phospho-D-gluconate + NADP+ <=> D-Ribulose 5-phosphate + CO2 + NADPH + H+ (R01528, EC 1.1.1.44). Catalysed by 6-phosphogluconate dehydrogenase: A4R40_07900. Alternatively: 6-Phospho-D-gluconate + NAD+ <=> D-Ribulose 5-phosphate + CO2 + NADH + H+ (R10221, EC 1.1.1.343). Catalysed by 6-phosphogluconate dehydrogenase: A4R40_07900.
(4) D-Ribulose 5-phosphate <=> D-Xylulose 5-phosphate (R01529, EC 5.1.3.1). Catalysed by ribulose-phosphate 3-epimerase: A4R40_00425.
(5) From the product of step 3: D-Ribulose 5-phosphate <=> D-Ribose 5-phosphate. D-Ribose 5-phosphate <=> D-Ribulose 5-phosphate (R01056, EC 5.3.1.6). Catalysed by ribose 5-phosphate isomerase A: A4R40_17930.
(6) D-Ribose 5-phosphate + D-Xylulose 5-phosphate <=> Sedoheptulose 7-phosphate + D-Glyceraldehyde 3-phosphate. Sedoheptulose 7-phosphate + D-Glyceraldehyde 3-phosphate <=> D-Ribose 5-phosphate + D-Xylulose 5-phosphate (R01641, EC 2.2.1.1). Catalysed by transketolase: A4R40_04730.
(7) Sedoheptulose 7-phosphate + D-Glyceraldehyde 3-phosphate <=> D-Erythrose 4-phosphate + D-Fructose 6-phosphate (R08575, EC 2.2.1.2). Catalysed by transaldolase: A4R40_02815.
(8) D-Erythrose 4-phosphate + D-Xylulose 5-phosphate <=> D-Fructose 6-phosphate + D-Glyceraldehyde 3-phosphate. D-Fructose 6-phosphate + D-Glyceraldehyde 3-phosphate <=> D-Erythrose 4-phosphate + D-Xylulose 5-phosphate (R01067, EC 2.2.1.1). Catalysed by transketolase: A4R40_04730.
(9) D-Fructose 6-phosphate <=> alpha-D-Glucose 6-phosphate. alpha-D-Glucose 6-phosphate <=> D-Fructose 6-phosphate (R13199, EC 5.3.1.9). Catalysed by glucose-6-phosphate isomerase: pgi (A4R40_21695).
(10) alpha-D-Glucose 6-phosphate <=> beta-D-Glucose 6-phosphate (R02739, EC 5.3.1.9). Catalysed by glucose-6-phosphate isomerase: pgi.

Reaction sequence 5
(1) Acetyl-CoA + Oxaloacetate <=> Citrate. Citrate + CoA <=> Acetyl-CoA + H2O + Oxaloacetate (R00351, EC 2.3.3.1, 2.3.3.5). Catalysed by citrate synthase: gltA (A4R40_07170), A4R40_15670; 2-methylcitrate synthase: A4R40_17605.
(2) Citrate <=> Isocitrate. Citrate <=> cis-Aconitate + H2O (R01325, EC 4.2.1.3). Catalysed by aconitate hydratase: A4R40_12115; aconitate hydratase 2 / 2-methylisocitrate dehydratase: A4R40_17985. Then: Isocitrate <=> cis-Aconitate + H2O (R01900, EC 4.2.1.3). Catalysed by aconitate hydratase: A4R40_12115; aconitate hydratase 2 / 2-methylisocitrate dehydratase: A4R40_17985. Alternatively: Citrate <=> Isocitrate (R01324, EC 4.2.1.3). Catalysed by aconitate hydratase: A4R40_12115; aconitate hydratase 2 / 2-methylisocitrate dehydratase: A4R40_17985.
(3) Isocitrate <=> 2-Oxoglutarate. Isocitrate + NADP+ <=> Oxalosuccinate + NADPH + H+ (R01899, EC 1.1.1.42). Catalysed by isocitrate dehydrogenase: A4R40_13965. Then: Oxalosuccinate <=> 2-Oxoglutarate + CO2 (R00268, EC 1.1.1.42). Catalysed by isocitrate dehydrogenase: A4R40_13965. Alternatively: Isocitrate + NADP+ <=> 2-Oxoglutarate + CO2 + NADPH + H+ (R00267, EC 1.1.1.42). Catalysed by isocitrate dehydrogenase: A4R40_13965.
(4) 2-Oxoglutarate + Enzyme N6-(lipoyl)lysine => [Dihydrolipoyllysine-residue succinyltransferase] S-succinyldihydrolipoyllysine. 2-Oxoglutarate + Thiamin diphosphate <=> 3-Carboxy-1-hydroxypropyl-ThPP + CO2 (R00621, EC 1.2.4.2). Catalysed by 2-oxoglutarate dehydrogenase E1 component: A4R40_07195. Then: 3-Carboxy-1-hydroxypropyl-ThPP + Enzyme N6-(lipoyl)lysine <=> [Dihydrolipoyllysine-residue succinyltransferase] S-succinyldihydrolipoyllysine + Thiamin diphosphate (R03316, EC 1.2.4.2). Catalysed by 2-oxoglutarate dehydrogenase E1 component: A4R40_07195. Alternatively: 2-Oxoglutarate + Enzyme N6-(lipoyl)lysine <=> [Dihydrolipoyllysine-residue succinyltransferase] S-succinyldihydrolipoyllysine + CO2 (R01700, EC 1.2.4.2). Catalysed by 2-oxoglutarate dehydrogenase E1 component: A4R40_07195.
(5) [Dihydrolipoyllysine-residue succinyltransferase] S-succinyldihydrolipoyllysine => Succinyl-CoA + Enzyme N6-(dihydrolipoyl)lysine. Succinyl-CoA + Enzyme N6-(dihydrolipoyl)lysine <=> CoA + [Dihydrolipoyllysine-residue succinyltransferase] S-succinyldihydrolipoyllysine (R02570, EC 2.3.1.61). Catalysed by 2-oxoglutarate dehydrogenase E2 component (dihydrolipoamide succinyltransferase): A4R40_07200.
(6) Enzyme N6-(dihydrolipoyl)lysine <=> Enzyme N6-(lipoyl)lysine. Enzyme N6-(dihydrolipoyl)lysine + NAD+ <=> Enzyme N6-(lipoyl)lysine + NADH + H+ (R07618, EC 1.8.1.4). Catalysed by dihydrolipoyl dehydrogenase: A4R40_17990.
(7) Succinyl-CoA <=> Succinate. ATP + Succinate + CoA <=> ADP + Orthophosphate + Succinyl-CoA (R00405, EC 6.2.1.5). Catalysed by succinyl-CoA synthetase alpha subunit: A4R40_07210; succinyl-CoA synthetase beta subunit: sucC (A4R40_07205).
(8) Succinate <=> Fumarate. Quinone + Succinate <=> Hydroquinone + Fumarate (R02164, EC 1.3.5.1). Catalysed by succinate dehydrogenase flavoprotein subunit: sdhA (A4R40_07185); succinate dehydrogenase iron-sulfur subunit: sdhB (A4R40_07190); succinate dehydrogenase cytochrome b subunit: A4R40_07175; succinate dehydrogenase membrane anchor subunit: sdhD (A4R40_07180); succinate dehydrogenase flavoprotein subunit: A4R40_20460; succinate dehydrogenase iron-sulfur subunit: A4R40_20465; succinate dehydrogenase subunit C: A4R40_20470; succinate dehydrogenase subunit D: A4R40_20475.
(9) Fumarate <=> (S)-Malate. (S)-Malate <=> Fumarate + H2O (R01082, EC 4.2.1.2). Catalysed by fumarate hydratase, class II: fumC (A4R40_11770).
(10) (S)-Malate <=> Oxaloacetate. (S)-Malate + NAD+ <=> Oxaloacetate + NADH + H+ (R00342, EC 1.1.1.37). Catalysed by malate dehydrogenase: A4R40_22520.

Reaction sequence 6
(1) Pyruvate <=> (S)-2-Acetolactate. (S)-2-Acetolactate + CO2 <=> 2 Pyruvate (R00226, EC 2.2.1.6). Catalysed by acetolactate synthase I/II/III large subunit: A4R40_18205, A4R40_23240; acetolactate synthase I/III small subunit: ilvH (A4R40_18200); acetolactate synthase II small subunit: ilvM (A4R40_23235).
(2) (S)-2-Acetolactate <=> 3-Hydroxy-3-methyl-2-oxobutanoic acid (R05071, EC 1.1.1.86). Catalysed by ketol-acid reductoisomerase: A4R40_23155.
(3) 3-Hydroxy-3-methyl-2-oxobutanoic acid => (R)-2,3-Dihydroxy-3-methylbutanoate. (R)-2,3-Dihydroxy-3-methylbutanoate + NADP+ <=> 3-Hydroxy-3-methyl-2-oxobutanoic acid + NADPH + H+ (R04440, EC 1.1.1.86). Catalysed by ketol-acid reductoisomerase: A4R40_23155.

The pathway described above: Metabolic pathways - Photorhabdus laumondii subsp. laumondii DSPV002N
KEGG pathway plum01100
Class: Pathway map
